stachyose degradation in Alistipes sp. HGB5
Subsystem of Generated by homology with MetaCyc database (JunGeng/Microbiota-D3), a genome-scale metabolic model of Alistipes sp. HGB5. It holds 3 reactions and 3 genes.

1. raffinose alpha-galactosidase;raffinose galactohydrolase
   raffinose + H2O => alpha-D-galactopyranose + sucrose  (system)
   Genes: WP_039939441.1
   Evidence: PMID 16662141

2. galactokinase, EC 2.7.1.6
   alpha-D-galactopyranose + ATP <=> ADP + alpha-D-galactose 1-phosphate + H+  (system)
   Genes: WP_009596961.1

3. UDP-glucose 4-epimerase;UDP-galactose 4-epimerase;UDP-D-glucose/UDP-D-galactose 4-epimerase;UDP-glucose-4-epimerase, EC 5.1.3.2
   UDP-alpha-D-glucose <=> UDP-alpha-D-galactose  (system)
   Genes: WP_009598423.1